MEint6647_SEED_model (celawson87/reverseEcology): Exchange and demand reactions
Organism: an organism or community that the file does not name
49 reactions.

Boundary reactions, extracellular_0, both ways: met-L-ala-L; L-Valine; Ala-Leu; Gly-Cys; Vitamin B12; K+; Zn2+; Phosphate; Gly-Tyr; Spermidine; Cys-Gly; ala-L-glu-L; Butyro-betaine; gly-asp-L; Ala-His; Gly-Leu; ala-L-asp-L; Ala-Gln; L-Isoleucine; BET; L-Leucine; Fe2+; Cl-; BIOT; gly-glu-L; Mn2+; crotonobetaine; Gly-Gln; gly-asn-L; ARSENOBETAINE; Sulfate; L-alanylglycine; Cbl; Nitrate; Gly-Met; Gly-Phe; Urea; Putrescine; Vitamin B12r; ala-L-Thr-L; gly-pro-L; Cd2+; Nitrite; Mg; fe3; H2O; CO2; O2.

Boundary reactions, cytosol_0, both ways: Biomass.